Tryptophan metabolism in Streptococcus salivarius 57 I
Subsystem of AGORA2 Streptococcus salivarius 57 I, a genome-scale metabolic model of Streptococcus salivarius 57 I, version 2.01. It holds 8 reactions and 11 genes.

- chorismate + L-glutamine => anthranilate + L-glutamate + H+ + Pyruvate in the cytosol. anthranilate synthase (EC 4.1.3.27), encoded by 1046629.4.408_1.peg or 1046629.4.409_2.peg. MetaNetX MNXR32743.
- anthranilate + 5-Phospho-alpha-D-ribose 1-diphosphate => Diphosphate + N-(5-Phospho-D-ribosyl)anthranilate in the cytosol. anthranilate phosphoribosyltransferase (EC 2.4.2.18), encoded by 1046629.4.410_5.peg. MetaNetX MNXR68365.
- N-(5-Phospho-D-ribosyl)anthranilate <=> 1-(2-Carboxyphenylamino)-1-deoxy-D-ribulose 5-phosphate in the cytosol. phosphoribosylanthranilate isomerase (EC 5.3.1.24), encoded by 1046629.4.412_6.peg. MetaNetX MNXR4422.
- 1-(2-Carboxyphenylamino)-1-deoxy-D-ribulose 5-phosphate + H+ => C-(3-Indolyl)-glycerol 3-phosphate + CO2 + H2O in the cytosol. indole-3-glycerol-phosphate synthase (EC 4.1.1.48), encoded by 1046629.4.411_9.peg. MetaNetX MNXR3091.
- C-(3-Indolyl)-glycerol 3-phosphate + L-serine => Glyceraldehyde 3-phosphate + H2O + L-tryptophan in the cytosol. tryptophan synthase (indoleglycerol phosphate) (EC 4.2.1.20), encoded by 1046629.4.413_11.peg or 1046629.4.414_10.peg. MetaNetX MNXR7565.
- C-(3-Indolyl)-glycerol 3-phosphate <=> Glyceraldehyde 3-phosphate + Indole in the cytosol. (1S,2R)-1-C-(indol-3-yl)glycerol 3-phosphate (EC 4.2.1.20), encoded by Streptococcus_salivarius_57_I__.RAST.CDS.432 and Streptococcus_salivarius_57_I__.RAST.CDS.433. MetaNetX MNXR9546.
- Indole + L-serine => H2O + L-tryptophan in the cytosol. tryptophan synthase (indole) (EC 4.2.1.122, 4.2.1.20), encoded by Streptococcus_salivarius_57_I__.RAST.CDS.433 and Streptococcus_salivarius_57_I__.RAST.CDS.432.
- chorismate + Ammonium => anthranilate + H2O + H+ + Pyruvate in the cytosol. anthranilate synthase 2 (EC 4.1.3.27), encoded by Streptococcus_salivarius_57_I__.RAST.CDS.427 and Streptococcus_salivarius_57_I__.RAST.CDS.428. MetaNetX MNXR81688.

Genes: 1046629.4.410_5.peg, 1046629.4.408_1.peg, 1046629.4.409_2.peg, Streptococcus_salivarius_57_I__.RAST.CDS.427, Streptococcus_salivarius_57_I__.RAST.CDS.428, 1046629.4.411_9.peg, 1046629.4.412_6.peg, 1046629.4.413_11.peg, 1046629.4.414_10.peg, Streptococcus_salivarius_57_I__.RAST.CDS.433, Streptococcus_salivarius_57_I__.RAST.CDS.432